# Biosynthesis of cofactors - Halopseudomonas phragmitis
KEGG pathway ppha01240
Organism: Halopseudomonas phragmitis (Prokaryotes > Bacteria > other Gammaproteobacteria > Halopseudomonas)
Genes are placed on KEGG's reference pathway by orthology. The organism may not use every step.
Only part of this genome's gene assignments is listed here.
Class: Pathway map

## Ubiquinone biosynthesis, prokaryotes, chorismate (+ polyprenyl-PP) => ubiquinol (module M00117, complete in this genome)
Step 1: Chorismate <=> 4-Hydroxybenzoate. 4-Hydroxybenzoate + Pyruvate <=> Chorismate (R01302, EC 4.1.3.40). Catalysed by chorismate lyase: BVH74_05150.
Step 2: 4-Hydroxybenzoate + all-trans-Polyprenyl diphosphate => 4-Hydroxy-3-polyprenylbenzoate. all-trans-Polyprenyl diphosphate + 4-Hydroxybenzoate <=> 4-Hydroxy-3-polyprenylbenzoate + Diphosphate (R05000, EC 2.5.1.39). Catalysed by 4-hydroxybenzoate polyprenyltransferase: BVH74_05145.
Step 3: 4-Hydroxy-3-polyprenylbenzoate => 2-Polyprenylphenol. 2-Polyprenylphenol + CO2 <=> 4-Hydroxy-3-polyprenylbenzoate (R04985, EC 4.1.1.98). Catalysed by 4-hydroxy-3-polyprenylbenzoate decarboxylase: BVH74_06370; flavin prenyltransferase: BVH74_09100.
Step 4: 2-Polyprenylphenol => 2-Polyprenyl-6-hydroxyphenol. 2-Polyprenylphenol + NADPH + H+ + Oxygen <=> 2-Polyprenyl-6-hydroxyphenol + NADP+ + H2O (R08768, EC 1.14.13.240). Catalysed by 2-polyprenylphenol 6-hydroxylase: BVH74_07360.
Step 5: 2-Polyprenyl-6-hydroxyphenol => 2-Polyprenyl-6-methoxyphenol. 2-Polyprenyl-6-hydroxyphenol + S-Adenosyl-L-methionine <=> 2-Polyprenyl-6-methoxyphenol + S-Adenosyl-L-homocysteine (R08769, EC 2.1.1.222). Catalysed by 2-polyprenyl-6-hydroxyphenyl methylase / 3-demethylubiquinone-9 3-methyltransferase: BVH74_10760.
Step 6: 2-Polyprenyl-6-methoxyphenol => 2-Methoxy-6-all-trans-polyprenyl-1,4-benzoquinol. 2-Polyprenyl-6-methoxyphenol + Oxygen <=> 2-Methoxy-6-all-trans-polyprenyl-1,4-benzoquinol + H2O (R12658, EC 1.14.13.-). Catalysed by 2-octaprenyl-6-methoxyphenol hydroxylase: BVH74_07355.
Step 7: 2-Methoxy-6-all-trans-polyprenyl-1,4-benzoquinol => 5-Methoxy-2-methyl-3-(all-trans-polyprenyl)benzene-1,4-diol. S-Adenosyl-L-methionine + 2-Methoxy-6-all-trans-polyprenyl-1,4-benzoquinol <=> S-Adenosyl-L-homocysteine + 5-Methoxy-2-methyl-3-(all-trans-polyprenyl)benzene-1,4-diol (R09737, EC 2.1.1.201). Catalysed by demethylmenaquinone methyltransferase / 2-methoxy-6-polyprenyl-1,4-benzoquinol methylase: BVH74_03650.
Step 8: 5-Methoxy-2-methyl-3-(all-trans-polyprenyl)benzene-1,4-diol => 3-Demethylubiquinol. 5-Methoxy-2-methyl-3-(all-trans-polyprenyl)benzene-1,4-diol + Reduced acceptor + Oxygen <=> 3-Demethylubiquinol + Acceptor + H2O (R12067, EC 1.14.99.60). Catalysed by 3-demethoxyubiquinol 3-hydroxylase: BVH74_02960.
Step 9: 3-Demethylubiquinol => Ubiquinol. S-Adenosyl-L-methionine + 3-Demethylubiquinol <=> S-Adenosyl-L-homocysteine + Ubiquinol (R12657, EC 2.1.1.64). Catalysed by 2-polyprenyl-6-hydroxyphenyl methylase / 3-demethylubiquinone-9 3-methyltransferase: BVH74_10760.

## Cobalamin biosynthesis, cobyrinate a,c-diamide => cobalamin (module M00122, complete in this genome)
Step 1: Cob(II)yrinate a,c diamide => Adenosyl cobyrinate a,c diamide. Reaction R12184.
Step 2: Adenosyl cobyrinate a,c diamide => Adenosyl cobyrinate hexaamide. Adenosyl cobyrinate a,c diamide + 4 L-Glutamine + 4 ATP + 4 H2O <=> Adenosyl cobyrinate hexaamide + 4 L-Glutamate + 4 Orthophosphate + 4 ADP (R05225, EC 6.3.5.10). Catalysed by adenosylcobyric acid synthase: BVH74_15340.
Step 3: Adenosyl cobyrinate hexaamide => Adenosyl cobinamide. Reaction R07302.
Step 4: Adenosyl cobinamide => Adenosyl cobinamide phosphate. Adenosyl cobinamide + ATP <=> Adenosyl cobinamide phosphate + ADP (R05221, EC 2.7.1.156). Catalysed by adenosylcobinamide kinase / adenosylcobinamide-phosphate guanylyltransferase: BVH74_15335. Alternatively: Adenosyl cobinamide + GTP <=> Adenosyl cobinamide phosphate + GDP (R06558, EC 2.7.1.156). Catalysed by adenosylcobinamide kinase / adenosylcobinamide-phosphate guanylyltransferase: BVH74_15335.
Step 5: Adenosyl cobinamide phosphate => Adenosine-GDP-cobinamide. Adenosyl cobinamide phosphate + GTP <=> Adenosine-GDP-cobinamide + Diphosphate (R05222, EC 2.7.7.62). Catalysed by adenosylcobinamide kinase / adenosylcobinamide-phosphate guanylyltransferase: BVH74_15335.
Step 6: New starting compound: Dimethylbenzimidazole => N1-(5-Phospho-alpha-D-ribosyl)-5,6-dimethylbenzimidazole. Reaction R04148.
Step 7: N1-(5-Phospho-alpha-D-ribosyl)-5,6-dimethylbenzimidazole => alpha-Ribazole. Reaction R04594.
Step 8: Adenosine-GDP-cobinamide + alpha-Ribazole => Cobamide coenzyme. Cobamide coenzyme + GMP <=> Adenosine-GDP-cobinamide + alpha-Ribazole (R05223, EC 2.7.8.26). Catalysed by adenosylcobinamide-GDP ribazoletransferase: BVH74_15320.

## Molybdenum cofactor biosynthesis, GTP => molybdenum cofactor (module M00880, complete in this genome)
Step 1: GTP => (8S)-3',8-Cyclo-7,8-dihydroguanosine 5'-triphosphate. GTP + S-Adenosyl-L-methionine + Reduced acceptor <=> (8S)-3',8-Cyclo-7,8-dihydroguanosine 5'-triphosphate + 5'-Deoxyadenosine + L-Methionine + Acceptor (R09394, EC 4.1.99.22). Catalysed by GTP 3',8-cyclase: BVH74_10565, BVH74_16515.
Step 2: (8S)-3',8-Cyclo-7,8-dihydroguanosine 5'-triphosphate => Precursor Z. (8S)-3',8-Cyclo-7,8-dihydroguanosine 5'-triphosphate + H2O <=> Precursor Z + Diphosphate (R11372, EC 4.6.1.17). Catalysed by cyclic pyranopterin monophosphate synthase: BVH74_16600.
Step 3: Precursor Z => Molybdopterin. Precursor Z + 2 Thiocarboxy-[sulfur-carrier protein] <=> Molybdopterin + 2 Sulfur-carrier protein (R09395, EC 2.8.1.12). Catalysed by molybdopterin synthase catalytic subunit: BVH74_16590.
Step 4: Molybdopterin => Adenylated molybdopterin. ATP + Molybdopterin <=> Diphosphate + Adenylated molybdopterin (R09726, EC 2.7.7.75). Catalysed by molybdopterin adenylyltransferase: BVH74_10930, BVH74_16580.
Step 5: Adenylated molybdopterin => Molybdoenzyme molybdenum cofactor. Adenylated molybdopterin + Molybdate <=> Molybdoenzyme molybdenum cofactor + AMP + H2O (R09735, EC 2.10.1.1). Catalysed by molybdopterin molybdotransferase: BVH74_10925, BVH74_16575.

## Tetrahydrofolate biosynthesis, mediated by ribA and trpF, GTP => THF (module M00840, partly present)
Step 1: GTP => 2,5-Diamino-6-(5-phospho-D-ribosylamino)pyrimidin-4(3H)-one. GTP + 4 H2O <=> Formate + 2,5-Diamino-6-(5-phospho-D-ribosylamino)pyrimidin-4(3H)-one + 2 Orthophosphate (R00425, EC 3.5.4.25). Catalysed by GTP cyclohydrolase II: BVH74_03130; 3,4-dihydroxy 2-butanone 4-phosphate synthase / GTP cyclohydrolase II: BVH74_03165, BVH74_17080.
Step 2: 2,5-Diamino-6-(5-phospho-D-ribosylamino)pyrimidin-4(3H)-one => Dihydroneopterin phosphate. Reaction R11072.
Step 3: Dihydroneopterin phosphate => 7,8-Dihydroneopterin. Reaction R04621.
Step 4: 7,8-Dihydroneopterin => 6-(Hydroxymethyl)-7,8-dihydropterin. 7,8-Dihydroneopterin <=> Glycolaldehyde + 6-(Hydroxymethyl)-7,8-dihydropterin (R03504, EC 4.1.2.25). Catalysed by 7,8-dihydroneopterin aldolase/epimerase/oxygenase: BVH74_06865.
Step 5: 6-(Hydroxymethyl)-7,8-dihydropterin => 6-Hydroxymethyl-7,8-dihydropterin diphosphate. ATP + 6-(Hydroxymethyl)-7,8-dihydropterin <=> AMP + 6-Hydroxymethyl-7,8-dihydropterin diphosphate (R03503, EC 2.7.6.3). Catalysed by 2-amino-4-hydroxy-6-hydroxymethyldihydropteridine diphosphokinase: BVH74_01970, BVH74_06870.
Step 6: From the product of step 4: 6-(Hydroxymethyl)-7,8-dihydropterin => Dihydropteroate. 6-(Hydroxymethyl)-7,8-dihydropterin + 4-Aminobenzoate <=> Dihydropteroate + H2O (R03066, EC 2.5.1.15). Catalysed by dihydropteroate synthase: BVH74_02120.
Step 7: From the product of step 5: 6-Hydroxymethyl-7,8-dihydropterin diphosphate => Dihydropteroate. 6-Hydroxymethyl-7,8-dihydropterin diphosphate + 4-Aminobenzoate <=> Diphosphate + Dihydropteroate (R03067, EC 2.5.1.15). Catalysed by dihydropteroate synthase: BVH74_02120.
Step 8: Dihydropteroate => Dihydrofolate. ATP + Dihydropteroate + L-Glutamate <=> ADP + Orthophosphate + Dihydrofolate (R02237, EC 6.3.2.12, 6.3.2.17). Catalysed by dihydrofolate synthase / folylpolyglutamate synthase: BVH74_14695.
Step 9: Dihydrofolate <=> Tetrahydrofolate. Tetrahydrofolate + NAD+ <=> Dihydrofolate + NADH + H+ (R00936, EC 1.5.1.3). Catalysed by dihydrofolate reductase: BVH74_07535. Alternatively: Tetrahydrofolate + NADP+ <=> Dihydrofolate + NADPH + H+ (R00939, EC 1.5.1.3). Catalysed by dihydrofolate reductase: BVH74_07535.

## F420 biosynthesis, archaea (module M00378, partly present)
Step 1: 5-Amino-6-(1-D-ribitylamino)uracil => 5-Amino-5-(4-hydroxybenzyl)-6-(D-ribitylimino)-5,6-dihydrouracil. Reaction R12161.
Step 2: 5-Amino-5-(4-hydroxybenzyl)-6-(D-ribitylimino)-5,6-dihydrouracil => 7,8-Didemethyl-8-hydroxy-5-deazariboflavin. Reaction R12162.
Step 3: New starting compound: (2S)-2-Phospholactate => (2S)-Lactyl-2-diphospho-5'-guanosine. (2S)-2-Phospholactate + GTP <=> (2S)-Lactyl-2-diphospho-5'-guanosine + Diphosphate (R09397, EC 2.7.7.68). Catalysed by 2-phospho-L-lactate/phosphoenolpyruvate guanylyltransferase: BVH74_17770.
Step 4: (2S)-Lactyl-2-diphospho-5'-guanosine + 7,8-Didemethyl-8-hydroxy-5-deazariboflavin => Coenzyme F420-0. 7,8-Didemethyl-8-hydroxy-5-deazariboflavin + (2S)-Lactyl-2-diphospho-5'-guanosine <=> Coenzyme F420-0 + GMP (R09398, EC 2.7.8.28). Catalysed by LPPG:FO 2-phospho-L-lactate transferase: BVH74_17765.
Step 5: Coenzyme F420-0 => Coenzyme F420-1. Coenzyme F420-0 + GTP + L-Glutamate <=> Coenzyme F420-1 + GDP + Orthophosphate (R09399, EC 6.3.2.31). Catalysed by coenzyme F420-0:L-glutamate ligase / coenzyme F420-1:gamma-L-glutamate ligase: BVH74_17760.
Step 6: Coenzyme F420-1 => Coenzyme F420. Coenzyme F420-1 + GTP + L-Glutamate <=> Coenzyme F420 + GDP + Orthophosphate (R09400, EC 6.3.2.34). Catalysed by coenzyme F420-0:L-glutamate ligase / coenzyme F420-1:gamma-L-glutamate ligase: BVH74_17760.

## Further reactions
- Cobyrinate => Cob(II)yrinate a,c diamide. Cobyrinate + 2 L-Glutamine + 2 ATP + 2 H2O <=> Cob(II)yrinate a,c diamide + 2 L-Glutamate + 2 ADP + 2 Orthophosphate (R05815, EC 6.3.5.11). Catalysed by cobyrinic acid a,c-diamide synthase: BVH74_15365.
- Hydrogenobyrinate => Hydrogenobyrinate a,c diamide. Hydrogenobyrinate + 2 L-Glutamine + 2 ATP + 2 H2O <=> Hydrogenobyrinate a,c diamide + 2 Orthophosphate + 2 L-Glutamate + 2 ADP (R05224, EC 6.3.5.9). Catalysed by cobyrinic acid a,c-diamide synthase: BVH74_15365.
- Malonyl-[acyl-carrier protein] => Malonyl-[acp] methyl ester. S-Adenosyl-L-methionine + Malonyl-[acyl-carrier protein] <=> S-Adenosyl-L-homocysteine + Malonyl-[acp] methyl ester (R09543, EC 2.1.1.197). Catalysed by malonyl-CoA O-methyltransferase: BVH74_01155.
- 3-Ketoglutaryl-[acp] methyl ester => 3-Hydroxyglutaryl-[acp] methyl ester. 3-Ketoglutaryl-[acp] methyl ester + NADPH + H+ <=> 3-Hydroxyglutaryl-[acp] methyl ester + NADP+ (R10116, EC 1.1.1.100). Catalysed by 3-oxoacyl-[acyl-carrier protein] reductase: BVH74_04410, fabG (BVH74_13130), BVH74_16415, BVH74_17615, BVH74_17735.
- 3-Ketopimeloyl-[acp] methyl ester => 3-Hydroxypimeloyl-[acp] methyl ester. 3-Ketopimeloyl-[acp] methyl ester + NADPH + H+ <=> 3-Hydroxypimeloyl-[acp] methyl ester + NADP+ (R10120, EC 1.1.1.100). Catalysed by 3-oxoacyl-[acyl-carrier protein] reductase: BVH74_04410, fabG, BVH74_16415, BVH74_17615, BVH74_17735.
- D-Ribulose 5-phosphate => L-3,4-Dihydroxybutan-2-one 4-phosphate. D-Ribulose 5-phosphate <=> L-3,4-Dihydroxybutan-2-one 4-phosphate + Formate (R07281, EC 4.1.99.12). Catalysed by 3,4-dihydroxy 2-butanone 4-phosphate synthase / GTP cyclohydrolase II: BVH74_03165, BVH74_17080.
- Riboflavin => FMN. ATP + Riboflavin <=> ADP + FMN (R00549, EC 2.7.1.26). Catalysed by riboflavin kinase / FMN adenylyltransferase: BVH74_08470.
- FMN => FAD. ATP + FMN <=> Diphosphate + FAD (R00161, EC 2.7.7.2). Catalysed by riboflavin kinase / FMN adenylyltransferase: BVH74_08470.
- Adenylyl-[sulfur-carrier protein] => Thiocarboxy-[sulfur-carrier protein]. [Enzyme]-S-sulfanylcysteine + Adenylyl-[sulfur-carrier protein] + Reduced acceptor <=> AMP + Thiocarboxy-[sulfur-carrier protein] + [Enzyme]-cysteine + Acceptor (R07461, EC 2.8.1.4). Catalysed by tRNA uracil 4-sulfurtransferase: BVH74_03825.
- Thiamin monophosphate => Thiamin diphosphate. ATP + Thiamin monophosphate <=> ADP + Thiamin diphosphate (R00617, EC 2.7.4.16). Catalysed by thiamine-monophosphate kinase: BVH74_03150.
- Demethylmenaquinol => Menaquinol. Demethylmenaquinol + S-Adenosyl-L-methionine <=> Menaquinol + S-Adenosyl-L-homocysteine (R09736, EC 2.1.1.163). Catalysed by demethylmenaquinone methyltransferase / 2-methoxy-6-polyprenyl-1,4-benzoquinol methylase: BVH74_03650.
- D-4'-Phosphopantothenate => (R)-4'-Phosphopantothenoyl-L-cysteine. CTP + D-4'-Phosphopantothenate + L-Cysteine <=> CMP + Diphosphate + (R)-4'-Phosphopantothenoyl-L-cysteine (R04231, EC 6.3.2.5). Catalysed by phosphopantothenoylcysteine decarboxylase / phosphopantothenate---cysteine ligase: BVH74_05325.
- (R)-4'-Phosphopantothenoyl-L-cysteine => Pantetheine 4'-phosphate. (R)-4'-Phosphopantothenoyl-L-cysteine <=> Pantetheine 4'-phosphate + CO2 (R03269, EC 4.1.1.36). Catalysed by phosphopantothenoylcysteine decarboxylase / phosphopantothenate---cysteine ligase: BVH74_05325.
- L-Glutamine => Carbamoyl phosphate. 2 ATP + L-Glutamine + HCO3- + H2O <=> 2 ADP + Orthophosphate + L-Glutamate + Carbamoyl phosphate (R00575, EC 6.3.5.5). Catalysed by carbamoyl-phosphate synthase large subunit: carB (BVH74_02150).
- Pimeloyl-[acyl-carrier protein] => 8-Amino-7-oxononanoate. Pimeloyl-[acyl-carrier protein] + L-Alanine <=> 8-Amino-7-oxononanoate + Acyl-carrier protein + CO2 (R10124, EC 2.3.1.47). Catalysed by 8-amino-7-oxononanoate synthase: BVH74_01165.
- Pimeloyl-CoA => 8-Amino-7-oxononanoate. Pimeloyl-CoA + L-Alanine <=> 8-Amino-7-oxononanoate + CoA + CO2 (R03210, EC 2.3.1.47). Catalysed by 8-amino-7-oxononanoate synthase: BVH74_01165.
- (R)-Pantoate + beta-Alanine => Pantothenate. ATP + (R)-Pantoate + beta-Alanine <=> AMP + Diphosphate + Pantothenate (R02473, EC 6.3.2.1). Catalysed by pantoate--beta-alanine ligase: BVH74_01985.
- 3-Aminopropanal => beta-Alanine. 3-Aminopropanal + NAD+ + H2O <=> beta-Alanine + NADH + H+ (R00904, EC 1.2.1.3). Catalysed by aldehyde dehydrogenase (NAD+): BVH74_14215.
- UTP => CTP. ATP + UTP + Ammonia <=> ADP + Orthophosphate + CTP (R00571, EC 6.3.4.2). Catalysed by CTP synthase: pyrG (BVH74_00150).
- UTP => CTP. ATP + UTP + L-Glutamine + H2O <=> ADP + Orthophosphate + CTP + L-Glutamate (R00573, EC 6.3.4.2). Catalysed by CTP synthase: pyrG.
- Tetrahydrofolate => 5,10-Methylenetetrahydrofolate. 5,10-Methylenetetrahydrofolate + Glycine + H2O <=> Tetrahydrofolate + L-Serine (R00945, EC 2.1.2.1). Catalysed by glycine hydroxymethyltransferase: glyA (BVH74_00640).
- Chorismate => 4-Amino-4-deoxychorismate. Chorismate + L-Glutamine <=> 4-Amino-4-deoxychorismate + L-Glutamate (R01716, EC 2.6.1.85). Catalysed by para-aminobenzoate synthetase component I: BVH74_11970.
- 4-Amino-4-deoxychorismate => 4-Aminobenzoate. 4-Amino-4-deoxychorismate <=> 4-Aminobenzoate + Pyruvate (R05553, EC 4.1.3.38). Catalysed by 4-amino-4-deoxychorismate lyase: BVH74_13145.
- Phylloquinone => Phylloquinol. Phylloquinone + NADH + H+ <=> Phylloquinol + NAD+ (R03816, EC 1.6.5.2). Catalysed by NAD(P)H dehydrogenase (quinone): BVH74_02015, BVH74_09925, BVH74_13375.
- Heme => Heme O. Heme + H2O + trans,trans-Farnesyl diphosphate <=> Heme O + Diphosphate (R07411, EC 2.5.1.141). Catalysed by heme o synthase: BVH74_04270.
- Heme O => Heme A. Heme O + H2O + 2 Acceptor <=> Heme A + 2 Reduced acceptor (R07412, EC 1.17.99.9). Catalysed by heme a synthase: BVH74_04275.
- GTP => 7,8-Dihydroneopterin 3'-triphosphate. GTP + H2O <=> 7,8-Dihydroneopterin 3'-triphosphate + Formate (R00424, EC 3.5.4.16). Catalysed by GTP cyclohydrolase IA: BVH74_01255; GTP cyclohydrolase IB: BVH74_04840.
- 7,8-Dihydroneopterin 3'-triphosphate => 6-Pyruvoyltetrahydropterin. 7,8-Dihydroneopterin 3'-triphosphate <=> 6-Pyruvoyltetrahydropterin + Triphosphate (R04286, EC 4.2.3.12). Catalysed by 6-pyruvoyltetrahydropterin/6-carboxytetrahydropterin synthase: BVH74_14650.
- Menaquinone => Menaquinol. Menaquinone + H+ + NADH <=> Menaquinol + NAD+ (R02964, EC 1.6.5.2). Catalysed by NAD(P)H dehydrogenase (quinone): BVH74_02015, BVH74_09925, BVH74_13375.
- Dihydrofolate <=> Folate. Dihydrofolate + NAD+ <=> Folate + NADH + H+ (R02235, EC 1.5.1.3). Catalysed by dihydrofolate reductase: BVH74_07535.
- Folate => Tetrahydrofolate. Tetrahydrofolate + 2 NAD+ <=> Folate + 2 NADH + 2 H+ (R00937, EC 1.5.1.3). Catalysed by dihydrofolate reductase: BVH74_07535.
- Tetrahydrofolate <=> THF-L-glutamate. ATP + Tetrahydrofolate + L-Glutamate <=> ADP + Orthophosphate + THF-L-glutamate (R00942, EC 6.3.2.17). Catalysed by dihydrofolate synthase / folylpolyglutamate synthase: BVH74_14695.
- Folate => Tetrahydrofolate. Tetrahydrofolate + 2 NADP+ <=> Folate + 2 NADPH + 2 H+ (R00940, EC 1.5.1.3). Catalysed by dihydrofolate reductase: BVH74_07535.
- Dihydrofolate <=> Folate. Dihydrofolate + NADP+ <=> Folate + NADPH + H+ (R02236, EC 1.5.1.3). Catalysed by dihydrofolate reductase: BVH74_07535.
- Enzyme N6-(dihydrolipoyl)lysine <=> Enzyme N6-(lipoyl)lysine. Enzyme N6-(dihydrolipoyl)lysine + NAD+ <=> Enzyme N6-(lipoyl)lysine + NADH + H+ (R07618, EC 1.8.1.4). Catalysed by dihydrolipoyl dehydrogenase: BVH74_15775.
- 7,8-Dihydrobiopterin => Tetrahydrobiopterin. Tetrahydrobiopterin + NADP+ <=> 7,8-Dihydrobiopterin + NADPH + H+ (R11765, EC 1.5.1.3). Catalysed by dihydrofolate reductase: BVH74_07535.
- THF-polyglutamate <=> THF-polyglutamate. ATP + THF-polyglutamate(n) + L-Glutamate <=> ADP + Orthophosphate + THF-polyglutamate(n+1) (R04241, EC 6.3.2.17). Catalysed by dihydrofolate synthase / folylpolyglutamate synthase: BVH74_14695.

## Modules complete in this genome
- Riboflavin biosynthesis, plants and bacteria, GTP => riboflavin/FMN/FAD (M00125)
- Ubiquinone biosynthesis, prokaryotes, chorismate (+ polyprenyl-PP) => ubiquinol (M00117)
- Coenzyme A biosynthesis, pantothenate => CoA (M00120)
- Cobalamin biosynthesis, cobyrinate a,c-diamide => cobalamin (M00122)
- Biotin biosynthesis, pimeloyl-ACP/CoA => biotin (M00123)
- Pimeloyl-ACP biosynthesis, BioC-BioH pathway, malonyl-ACP => pimeloyl-ACP (M00572)
- Molybdenum cofactor biosynthesis, GTP => molybdenum cofactor (M00880)
